One subsystem of v4.1.2 (Halion1/dFBA-Y.lipo), a genome-scale metabolic model of Yarrowia lipolytica: 55 reactions and 26 genes.

1. 2-oxo-4-methyl-3-carboxypentanoate decarboxylation, EC 2.6.1.42
   (2S)-2-isopropyl-3-oxosuccinate + H+ → 4-methyl-2-oxopentanoate + CO2  (cytoplasm)
   Genes: YALI0F19910g
   Note: Reaction included due to orthology and bidirectional BLAST with S. cerevisiae gene, added by getModelFromHomology

2. leucine transaminase, EC 2.6.1.42
   2-oxoglutarate + L-leucine ⇌ 4-methyl-2-oxopentanoate + L-glutamate  (cytoplasm)
   Genes: YALI0F19910g
   Evidence: PMID 9748245
   Note: Reaction included due to orthology and bidirectional BLAST with S. cerevisiae gene, added by getModelFromHomology

3. isoleucine transaminase, EC 2.6.1.42
   2-oxoglutarate + L-isoleucine ⇌ (S)-3-methyl-2-oxopentanoate + L-glutamate  (cytoplasm)
   Genes: YALI0F19910g
   Evidence: PMID 8798704
   Note: Reaction included due to orthology and bidirectional BLAST with S. cerevisiae gene, added by getModelFromHomology

4. valine transaminase, EC 2.6.1.42
   2-oxoglutarate + L-valine ⇌ 3-methyl-2-oxobutanoate + L-glutamate  (cytoplasm)
   Genes: YALI0F19910g
   Evidence: PMID 9748245
   Note: Reaction included due to orthology and bidirectional BLAST with S. cerevisiae gene, added by getModelFromHomology

5. 2-oxo-4-methyl-3-carboxypentanoate decarboxylation, EC 2.6.1.42
   (2S)-2-isopropyl-3-oxosuccinate + H+ → 4-methyl-2-oxopentanoate + CO2  (mitochondrion)
   Genes: YALI0D01265g
   Note: Reaction included due to orthology and bidirectional BLAST with S. cerevisiae gene, added by getModelFromHomology

6. leucine transaminase, EC 2.6.1.42
   2-oxoglutarate + L-leucine ⇌ 4-methyl-2-oxopentanoate + L-glutamate  (mitochondrion)
   Genes: YALI0D01265g
   Evidence: PMID 8798704
   Note: Reaction included due to orthology and bidirectional BLAST with S. cerevisiae gene, added by getModelFromHomology

7. 4-methyl-2-oxopentanoate dehydrogenase, EC 1.2.1.-
   4-methyl-2-oxopentanoate + CoA + NAD → CO2 + NADH + 3-methylbutanoyl-CoA  (mitochondrion)
   Genes: YALI0D08690g and YALI0F05038g and YALI0D20768g and YALI0D23815g
   Note: Manual curation from iYali4

8. 3-methylbutanoyl-CoA dehydrogenase;, EC 1.3.8.4
   FAD + 3-methylbutanoyl-CoA → FADH2 + 3-methylcrotonyl-CoA  (mitochondrion)
   Genes: YALI0D12573g
   Note: Manual curation from iYali4

9. 3-methylcrotonyl-CoA carboxylase, EC 6.4.1.4
   ATP + bicarbonate + 3-methylcrotonyl-CoA → ADP + phosphate + 3-methylglutaconyl-CoA  (mitochondrion)
   Genes: YALI0B14619g
   Note: Manual curation from iYali4

10. 3-methylglutaconyl-CoA dehydratase, EC 4.2.1.18
   H2O + 3-methylglutaconyl-CoA → 3-hydroxy-3-methylglutaryl-CoA  (mitochondrion)
   Note: Manual curation from iYali4

11. isoleucine transaminase, EC 2.6.1.42
   2-oxoglutarate + L-isoleucine ⇌ (S)-3-methyl-2-oxopentanoate + L-glutamate  (mitochondrion)
   Genes: YALI0D01265g
   Evidence: PMID 8798704
   Note: Reaction included due to orthology and bidirectional BLAST with S. cerevisiae gene, added by getModelFromHomology

12. (S)3-methyl-2-oxopentanoate dehydrogenase, EC 1.2.1.-
   (S)-3-methyl-2-oxopentanoate + CoA + NAD → CO2 + NADH + (S)-2-methylbutanoyl-CoA  (mitochondrion)
   Genes: YALI0D08690g and YALI0F05038g and YALI0D20768g and YALI0D23815g
   Note: Manual curation from iYali4

13. valine transaminase, mitochondiral, EC 2.6.1.42
   2-oxoglutarate + L-valine ⇌ 3-methyl-2-oxobutanoate + L-glutamate  (mitochondrion)
   Genes: YALI0D01265g
   Evidence: PMID 9748245
   Note: Reaction included due to orthology and bidirectional BLAST with S. cerevisiae gene, added by getModelFromHomology

14. 3-methyl-2-oxopentanoate dehydrogenase, EC 1.2.1.-
   3-methyl-2-oxobutanoate + CoA + NAD → CO2 + NADH + 2-methylpropanoyl-CoA  (mitochondrion)
   Genes: YALI0D08690g and YALI0F05038g and YALI0D20768g and YALI0D23815g
   Note: Manual curation from iYali4

15. 4-aminobutyrate transaminase, EC 2.6.1.19
   2-oxoglutarate + gamma-aminobutyrate → L-glutamate + succinic semialdehyde  (cytoplasm)
   Genes: YALI0E18238g
   Evidence: PMID 10590462
   Note: Reaction included due to bidirectional BLAST with S. cerevisiae gene, added by getModelFromHomology

16. acetyl-CoA C-acyltransferase (palmitoyl-CoA), EC 2.3.1.16
   3-oxooctadecanoyl-CoA + CoA → acetyl-CoA + palmitoyl-CoA  (peroxisome)
   Genes: YALI0E18568g
   Note: Reaction included due to orthology and bidirectional BLAST with S. cerevisiae gene, added by getModelFromHomology

17. acetyl-CoA C-acyltransferase (tetracosanoyl-CoA), EC 2.3.1.16
   3-oxohexacosanoyl-CoA + CoA → acetyl-CoA + tetracosanoyl-CoA  (peroxisome)
   Genes: YALI0E18568g
   Note: Reaction included due to orthology and bidirectional BLAST with S. cerevisiae gene, added by getModelFromHomology

18. acetyl-CoA C-acyltransferase (myristoyl-CoA), EC 2.3.1.16
   3-oxopalmitoyl-CoA + CoA → acetyl-CoA + myristoyl-CoA  (peroxisome)
   Genes: YALI0E18568g
   Note: Reaction included due to orthology and bidirectional BLAST with S. cerevisiae gene, added by getModelFromHomology

19. acetyl-CoA C-acetyltransferase, EC 2.3.1.9
   2 acetyl-CoA → acetoacetyl-CoA + CoA  (cytoplasm)
   Genes: YALI0B08536g or YALI0E11099g

20. hydroxymethylglutaryl CoA synthase, EC 2.3.3.10
   acetoacetyl-CoA + acetyl-CoA + H2O → 3-hydroxy-3-methylglutaryl-CoA + CoA + H+  (cytoplasm)
   Genes: YALI0F30481g
   Note: Reaction included due to orthology and bidirectional BLAST with S. cerevisiae gene, added by getModelFromHomology

21. acetyl-CoA C-acyltransferase (lauroyl-CoA), EC 2.3.1.16
   3-oxotetradecanoyl-CoA + CoA → acetyl-CoA + lauroyl-CoA  (peroxisome)
   Genes: YALI0E18568g
   Note: Reaction included due to orthology and bidirectional BLAST with S. cerevisiae gene, added by getModelFromHomology

22. acetyl-CoA C-acyltransferase (octanoyl-CoA), EC 2.3.1.16
   3-oxodecanoyl-CoA + CoA → acetyl-CoA + octanoyl-CoA  (peroxisome)
   Genes: YALI0E18568g
   Note: Reaction included due to orthology and bidirectional BLAST with S. cerevisiae gene, added by getModelFromHomology

23. acetyl-CoA C-acyltransferase (decanoyl-CoA), EC 2.3.1.16
   3-oxolauroyl-CoA + CoA → acetyl-CoA + decanoyl-CoA  (peroxisome)
   Genes: YALI0E18568g
   Note: Reaction included due to orthology and bidirectional BLAST with S. cerevisiae gene, added by getModelFromHomology

24. aldehyde dehydrogenase (acetaldehyde, NADP), EC 1.2.1.4
   acetaldehyde + H2O + NADP(+) → acetate + 2 H+ + NADPH  (cytoplasm)
   Genes: YALI0C03025g or YALI0D07942g or YALI0E00264g or YALI0F04444g
   Evidence: PMID 15256563
   Note: Reaction included due to orthology with S. cerevisiae gene, added by getModelFromHomology

25. aldehyde dehydrogenase (acetylaldehyde, NAD), EC 1.2.1.5
   acetaldehyde + H2O + NAD → acetate + 2 H+ + NADH  (mitochondrion)
   Genes: YALI0C03025g or YALI0D07942g or YALI0E00264g or YALI0F04444g
   Evidence: PMID 15256563
   Note: Reaction included due to orthology with S. cerevisiae gene, added by getModelFromHomology

26. aldehyde dehydrogenase (acetylaldehyde, NADP), EC 1.2.1.5
   acetaldehyde + H2O + NADP(+) → acetate + 2 H+ + NADPH  (mitochondrion)
   Genes: YALI0C03025g or YALI0D07942g or YALI0E00264g or YALI0F04444g
   Evidence: PMID 15256563
   Note: Reaction included due to orthology with S. cerevisiae gene, added by getModelFromHomology

27. aldehyde dehydrogenase (indole-3-acetaldehyde, NAD), EC 1.2.1.5
   H2O + indol-3-ylacetaldehyde + NAD → 2 H+ + indole-3-acetate + NADH  (mitochondrion)
   Genes: YALI0C03025g or YALI0D07942g or YALI0E00264g or YALI0F04444g
   Note: Reaction included due to orthology with S. cerevisiae gene, added by getModelFromHomology

28. aldehyde dehydrogenase (indole-3-acetaldehyde, NADP), EC 1.2.1.4
   H2O + indol-3-ylacetaldehyde + NADP(+) → 2 H+ + indole-3-acetate + NADPH  (cytoplasm)
   Genes: YALI0C03025g or YALI0D07942g or YALI0E00264g or YALI0F04444g
   Note: Reaction included due to orthology with S. cerevisiae gene, added by getModelFromHomology

29. aldehyde dehydrogenase (indole-3-acetaldehyde, NADP), EC 1.2.1.5
   H2O + indol-3-ylacetaldehyde + NADP(+) → 2 H+ + indole-3-acetate + NADPH  (mitochondrion)
   Genes: YALI0C03025g or YALI0D07942g or YALI0E00264g or YALI0F04444g
   Evidence: PMID 9675847
   Note: Reaction included due to orthology with S. cerevisiae gene, added by getModelFromHomology

30. Aminobutyraldehyde dehydrogenase, EC 1.2.1.5
   4-aminobutanal + H2O + NAD → gamma-aminobutyrate + 2 H+ + NADH  (mitochondrion)
   Genes: YALI0C03025g or YALI0D07942g or YALI0E00264g or YALI0F04444g

31. glycine cleavage system, EC 1.4.4.2, 1.8.1.4, 2.1.2.10
   L-glycine + NAD + THF → 5,10-methylenetetrahydrofolate + ammonium + CO2 + NADH  (mitochondrion)
   Genes: YALI0E00242g and YALI0F02849g and YALI0D20768g and YALI0A09856g
   Note: Reaction included due to orthology and bidirectional BLAST with S. cerevisiae gene, added by getModelFromHomology, manual curated grRules

32. pyruvate dehydrogenase, EC 1.2.4.1, 1.8.1.4, 2.3.1.12
   CoA + NAD + pyruvate → acetyl-CoA + CO2 + NADH  (mitochondrion)
   Genes: YALI0E27005g and YALI0F20702g and YALI0D20768g and YALI0B09845g and YALI0D23683g
   Evidence: PMID 8433986
   Note: Reaction included due to orthology and bidirectional BLAST with S. cerevisiae gene, added by getModelFromHomology, manual curated grRules

33. acetyl-CoA C-acetyltransferase, EC 2.3.1.9
   2 acetyl-CoA → acetoacetyl-CoA + CoA  (mitochondrion)
   Genes: YALI0B08536g or YALI0E11099g

34. hydroxymethylglutaryl CoA synthase, EC 2.3.3.10
   acetoacetyl-CoA + acetyl-CoA + H2O → 3-hydroxy-3-methylglutaryl-CoA + CoA + H+  (mitochondrion)
   Genes: YALI0F30481g
   Note: Reaction included due to orthology and bidirectional BLAST with S. cerevisiae gene, added by getModelFromHomology

35. tetrahydrofolate aminomethyltransferase, EC 1.4.4.2, 1.8.1.4, 2.1.2.10
   5,10-methenyl-THF + H2O → 5-formyltetrahydrofolic acid + H+  (mitochondrion)
   Genes: YALI0E00242g and YALI0F02849g and YALI0D20768g and YALI0A09856g
   Note: Reaction included due to orthology and bidirectional BLAST with S. cerevisiae gene, added by getModelFromHomology, manual curated grRules

36. acetyl-CoA C-acyltransferase (acetyl-CoA), EC 2.3.1.16
   CoA + acetoacetyl-CoA → 2 acetyl-CoA  (peroxisome)
   Genes: YALI0E18568g
   Evidence: PMID 12697341
   Note: Reaction included due to orthology and bidirectional BLAST with S. cerevisiae gene, added by getModelFromHomology

37. acetyl-CoA C-acyltransferase (butanoyl-CoA), EC 2.3.1.16
   CoA + 3-oxohexanoyl-CoA → acetyl-CoA + butanoyl-CoA  (peroxisome)
   Genes: YALI0E18568g
   Evidence: PMID 12697341
   Note: Reaction included due to orthology and bidirectional BLAST with S. cerevisiae gene, added by getModelFromHomology

38. acetyl-CoA C-acyltransferase (hexanoyl-CoA), EC 2.3.1.16
   CoA + 3-oxooctanoyl-CoA → acetyl-CoA + hexanoyl-CoA  (peroxisome)
   Genes: YALI0E18568g
   Evidence: PMID 12697341
   Note: Reaction included due to orthology and bidirectional BLAST with S. cerevisiae gene, added by getModelFromHomology

39. acetyl-CoA C-acyltransferase (stearoyl-CoA), EC 2.3.1.16
   CoA + 3-oxoicosanoyl-CoA → acetyl-CoA + stearoyl-CoA  (peroxisome)
   Genes: YALI0E18568g
   Evidence: PMID 12697341
   Note: Reaction included due to orthology and bidirectional BLAST with S. cerevisiae gene, added by getModelFromHomology

40. acetyl-CoA C-acyltransferase (icosanoyl-CoA), EC 2.3.1.16
   CoA + 3-oxodocosanoyl-CoA → acetyl-CoA + icosanoyl-CoA  (peroxisome)
   Genes: YALI0E18568g
   Evidence: PMID 12697341
   Note: Reaction included due to orthology and bidirectional BLAST with S. cerevisiae gene, added by getModelFromHomology

41. acetyl-CoA C-acyltransferase (docosanoyl-CoA), EC 2.3.1.16
   CoA + 3-oxotetracosanoyl-CoA → acetyl-CoA + docosanoyl-CoA  (peroxisome)
   Genes: YALI0E18568g
   Evidence: PMID 12697341
   Note: Reaction included due to orthology and bidirectional BLAST with S. cerevisiae gene, added by getModelFromHomology

42. acetyl-CoA C-acyltransferase (cis-tetradec-7-enoyl-CoA), EC 2.3.1.16
   CoA + 3-oxo-cis-hexadec-9-enoyl-CoA → acetyl-CoA + cis-tetradec-7-enoyl-CoA  (peroxisome)
   Genes: YALI0E18568g
   Evidence: PMID 12697341
   Note: Reaction included due to orthology and bidirectional BLAST with S. cerevisiae gene, added by getModelFromHomology

43. acetyl-CoA C-acyltransferase (cis-dodec-5-enoyl-CoA), EC 2.3.1.16
   CoA + 3-oxo-cis-tetradec-7-enoyl-CoA → acetyl-CoA + cis-dodec-5-enoyl-CoA  (peroxisome)
   Genes: YALI0E18568g
   Evidence: PMID 12697341
   Note: Reaction included due to orthology and bidirectional BLAST with S. cerevisiae gene, added by getModelFromHomology

44. acetyl-CoA C-acyltransferase (cis-dec-3-enoyl-CoA), EC 2.3.1.16
   CoA + 3-oxo-cis-dodec-5-enoyl-CoA → acetyl-CoA + cis-dec-3-enoyl-CoA  (peroxisome)
   Genes: YALI0E18568g
   Evidence: PMID 12697341
   Note: Reaction included due to orthology and bidirectional BLAST with S. cerevisiae gene, added by getModelFromHomology

45. acetyl-CoA C-acyltransferase (cis-hexadec-7-enoyl-CoA), EC 2.3.1.16
   CoA + 3-oxo-cis-octadec-9-enoyl-CoA → acetyl-CoA + cis-hexadec-7-enoyl-CoA  (peroxisome)
   Genes: YALI0E18568g
   Evidence: PMID 12697341
   Note: Reaction included due to orthology and bidirectional BLAST with S. cerevisiae gene, added by getModelFromHomology

46. acetyl-CoA C-acyltransferase (cis-tetradec-5-enoyl-CoA), EC 2.3.1.16
   CoA + 3-oxo-cis-hexadec-7-enoyl-CoA → acetyl-CoA + cis-tetradec-5-enoyl-CoA  (peroxisome)
   Genes: YALI0E18568g
   Evidence: PMID 12697341
   Note: Reaction included due to orthology and bidirectional BLAST with S. cerevisiae gene, added by getModelFromHomology

47. acetyl-CoA C-acyltransferase (cis-dodec-3-enoyl-CoA), EC 2.3.1.16
   CoA + 3-oxo-cis-tetradec-5-enoyl-CoA → acetyl-CoA + cis-dodec-3-enoyl-CoA  (peroxisome)
   Genes: YALI0E18568g
   Evidence: PMID 12697341
   Note: Reaction included due to orthology and bidirectional BLAST with S. cerevisiae gene, added by getModelFromHomology

48. glycine-cleavage complex (lipoamide), EC 1.4.4.2, 1.8.1.4, 2.1.2.10
   H+ + L-glycine + lipoamide → CO2 + S(8)-aminomethyldihydrolipoamide  (mitochondrion)
   Genes: YALI0E00242g and YALI0F02849g and YALI0D20768g and YALI0A09856g
   Note: Reaction included due to orthology and bidirectional BLAST with S. cerevisiae gene, added by getModelFromHomology, manual curated grRules

49. glycine-cleavage system (lipoamide), EC 1.4.4.2, 1.8.1.4, 2.1.2.10
   S(8)-aminomethyldihydrolipoamide + THF → 5,10-methylenetetrahydrofolate + ammonium + dihydrolipoamide  (mitochondrion)
   Genes: YALI0E00242g and YALI0F02849g and YALI0D20768g and YALI0A09856g
   Note: Reaction included due to orthology and bidirectional BLAST with S. cerevisiae gene, added by getModelFromHomology, manual curated grRules

50. glycine-cleavage complex (lipoamide), EC 1.2.4.2, 1.4.4.2, 1.8.1.4, 2.1.2.10, 2.3.1.61
   dihydrolipoamide + NAD → H+ + lipoamide + NADH  (mitochondrion)
   Genes: YALI0E00242g and YALI0F02849g and YALI0D20768g and YALI0A09856g
   Note: Reaction included due to orthology and bidirectional BLAST with S. cerevisiae gene, added by getModelFromHomology, manual curated grRules

51. oxoglutarate dehydrogenase (lipoamide), EC 1.2.4.2, 1.8.1.4, 2.3.1.61
   2-oxoglutarate + H+ + lipoamide → CO2 + S(8)-succinyldihydrolipoamide  (mitochondrion)
   Genes: YALI0E16929g and YALI0D20768g and YALI0E33517g
   Evidence: PMID 10224250
   Note: Reaction included due to bidirectional BLAST with S. cerevisiae gene, added by getModelFromHomology

52. oxoglutarate dehydrogenase (dihydrolipoamide S-succinyltransferase), EC 1.2.4.2, 1.8.1.4, 2.3.1.61
   CoA + S(8)-succinyldihydrolipoamide → dihydrolipoamide + succinyl-CoA  (mitochondrion)
   Genes: YALI0E16929g and YALI0D20768g and YALI0E33517g
   Evidence: PMID 2178788
   Note: Reaction included due to bidirectional BLAST with S. cerevisiae gene, added by getModelFromHomology

53. glycine-cleavage complex (lipoylprotein), EC 1.4.4.2, 1.8.1.4, 2.1.2.10
   H+ + L-glycine + lipoylprotein → CO2 + S(8)-aminomethyldihydrolipoylprotein  (mitochondrion)
   Genes: YALI0E00242g and YALI0F02849g and YALI0D20768g and YALI0A09856g
   Note: Reaction included due to orthology and bidirectional BLAST with S. cerevisiae gene, added by getModelFromHomology, manual curated grRules

54. glycine-cleavage complex (lipoylprotein), EC 1.4.4.2, 1.8.1.4, 2.1.2.10
   S(8)-aminomethyldihydrolipoylprotein + THF → 5,10-methylenetetrahydrofolate + ammonium + dihydrolipoylprotein  (mitochondrion)
   Genes: YALI0E00242g and YALI0F02849g and YALI0D20768g and YALI0A09856g
   Note: Reaction included due to orthology and bidirectional BLAST with S. cerevisiae gene, added by getModelFromHomology, manual curated grRules

55. glycine-cleavage complex (lipoylprotein), EC 1.4.4.2, 1.8.1.4, 2.1.2.10
   dihydrolipoylprotein + NAD → H+ + lipoylprotein + NADH  (mitochondrion)
   Genes: YALI0E00242g and YALI0F02849g and YALI0D20768g and YALI0A09856g
   Note: Reaction included due to orthology and bidirectional BLAST with S. cerevisiae gene, added by getModelFromHomology, manual curated grRules

Genes: YALI0F19910g, YALI0D01265g, YALI0E18238g, YALI0E18568g, YALI0B08536g, YALI0E11099g, YALI0C03025g, YALI0D07942g, YALI0E00264g, YALI0F04444g, YALI0E00242g, YALI0F02849g, YALI0D20768g, YALI0A09856g, YALI0F30481g, YALI0E16929g, YALI0E33517g, YALI0E27005g, YALI0F20702g, YALI0B09845g, YALI0D23683g, YALI0D08690g, YALI0F05038g, YALI0D23815g, YALI0D12573g, YALI0B14619g

Subsystem: Valine, leucine and isoleucine degradation